One subsystem of AGORA 1.03 Prevotella brevis ATCC 19188, a genome-scale metabolic model of Prevotella brevis ATCC 19188: 24 reactions and 10 genes.

1. (R)-2,3-Dihydroxy-3-methylpentanoate:NADP+ oxidoreductase
   (R)-2,3-Dihydroxy-3-methylpentanoate + Nicotinamide adenine dinucleotide phosphate <=> (R)-3-Hydroxy-3-methyl-2-oxopentanoate + proton + Nicotinamide adenine dinucleotide phosphate - reduced  (cytosol)
   Genes: g.242253.CDS.528 or g.242253.CDS.528

2. (S)-2-Aceto-2-hydroxybutanoate isomerase
   (S)-2-Aceto-2-hydroxybutanoate <=> (R)-3-Hydroxy-3-methyl-2-oxopentanoate  (cytosol)
   Genes: g.242253.CDS.528 or g.242253.CDS.528

3. dihydroxy-acid dehydratase (2,3-dihydroxy-3-methylbutanoate), EC 4.2.1.9
   (R)-2,3-Dihydroxy-3-methylbutanoate => 3-methyl-2-oxobutanoate + Water  (cytosol)
   Genes: g.242253.CDS.2276

4. 3-methyl-2-oxobutanoate synthase
   3-Carboxy-3-hydroxy-4-methylpentanoate + Coenzyme A + proton <=> 3-methyl-2-oxobutanoate + Acetyl-CoA + Water  (cytosol)
   Genes: g.242253.CDS.1900

5. 2-oxoisovalerate dehydrogenase (acylating; 3-methyl-2-oxobutanoate), EC 1.2.1.25
   3-methyl-2-oxobutanoate + Coenzyme A + Nicotinamide adenine dinucleotide => carbon dioxide + isobutyryl-CoA(4-) + Nicotinamide adenine dinucleotide - reduced  (cytosol)

6. Valine Transaminase, EC 2.6.1.42, 2.6.1.6
   2-Oxoglutarate + L-valine <=> 3-methyl-2-oxobutanoate + L-glutamate(1-)  (cytosol)
   Genes: g.242253.CDS.915

7. Isoleucine Transaminase, EC 2.6.1.42
   2-Oxoglutarate + L-isoleucine <=> 3-methyl-2-oxopentanoate + L-glutamate(1-)  (cytosol)
   Genes: g.242253.CDS.915

8. 2-oxoisovalerate dehydrogenase (acylating; 3-methyl-2-oxopentanoate), EC 1.2.1, 1.2.1.25
   3-methyl-2-oxopentanoate + Coenzyme A + Nicotinamide adenine dinucleotide => 2-methylbutanoyl-CoA(4-) + carbon dioxide + Nicotinamide adenine dinucleotide - reduced  (cytosol)
   Genes: unknown gene

9. Leucine Transaminase, EC 2.6.1.42, 2.6.1.6, 2.6.1.67
   2-Oxoglutarate + L-leucine <=> 4-methyl-2-oxopentanoate + L-glutamate(1-)  (cytosol)
   Genes: g.242253.CDS.915

10. 2-oxoisovalerate dehydrogenase (acylating; 4-methyl-2-oxopentaoate), EC 1.2.1, 1.2.1.25
   4-methyl-2-oxopentanoate + Coenzyme A + Nicotinamide adenine dinucleotide <=> carbon dioxide + Isovaleryl-CoA + Nicotinamide adenine dinucleotide - reduced  (cytosol)
   Genes: unknown gene

11. Dihydroxy-acid dehydratase (2,3-dihydroxy-3-methylpentanoate), EC 4.2.1.9
   (R)-2,3-Dihydroxy-3-methylpentanoate => 3-methyl-2-oxopentanoate + Water  (cytosol)
   Genes: g.242253.CDS.2276

12. 3-isopropylmalate dehydrogenase (EC 1.1.1.85)
   3-Carboxy-2-hydroxy-4-methylpentanoate + Nicotinamide adenine dinucleotide <=> 3-Carboxy-4-methyl-2-oxopentanoate + proton + Nicotinamide adenine dinucleotide - reduced  (cytosol)
   Genes: g.242253.CDS.1820 or g.242253.CDS.1820

13. 2-Oxo-4-methyl-3-carboxypentanoate decarboxylation, EC 1.1.1.85
   3-Carboxy-4-methyl-2-oxopentanoate + proton => 4-methyl-2-oxopentanoate + carbon dioxide  (cytosol)
   Genes: g.242253.CDS.1820

14. 3-isopropylmalate dehydratase, EC 4.2.1.33
   3-Carboxy-2-hydroxy-4-methylpentanoate <=> 2-Isopropylmaleate + Water  (cytosol)
   Genes: g.242253.CDS.1006 or g.242253.CDS.1592 or (g.242253.CDS.1592 and g.242253.CDS.1006)

15. 2-isopropylmalate hydratase, EC 4.2.1.33
   2-Isopropylmaleate + Water <=> 3-Carboxy-3-hydroxy-4-methylpentanoate  (cytosol)
   Genes: g.242253.CDS.1006 or g.242253.CDS.1592 or (g.242253.CDS.1006 and g.242253.CDS.1592)

16. ketol-acid reductoisomerase (2,3-dihydroxy-3-methylbutanoate), EC 1.1.1.383, 1.1.1.86
   (R)-2,3-Dihydroxy-3-methylbutanoate + Nicotinamide adenine dinucleotide phosphate <=> (S)-2-Acetolactate + proton + Nicotinamide adenine dinucleotide phosphate - reduced  (cytosol)
   Genes: g.242253.CDS.528 or g.242253.CDS.528

17. 2-Acetolactate pyruvate-lyase (carboxylating), EC 2.2.1.6
   (S)-2-Acetolactate + Thiamine diphosphate <=> Hydroxy ethyl Thiamin diphosphate + pyruvate  (cytosol)
   Genes: g.242253.CDS.2050 and g.242253.CDS.2652

18. (S)-2-Aceto-2-hydroxybutanoate pyruvate-lyase (carboxylating)
   2-Oxobutanoate + Hydroxy ethyl Thiamin diphosphate <=> (S)-2-Aceto-2-hydroxybutanoate + Thiamine diphosphate  (cytosol)
   Genes: g.242253.CDS.2050 and g.242253.CDS.2652

19. pyruvatethiamin diphosphate acetaldehydetransferase
   proton + pyruvate + Thiamine diphosphate => carbon dioxide + Hydroxy ethyl Thiamin diphosphate  (cytosol)
   Genes: g.242253.CDS.2652 and g.242253.CDS.2050

20. (S)-2-Acetolactate isomerase
   (S)-2-Acetolactate <=> 2-Oxo-3-hydroxyisovalerate  (cytosol)
   Genes: g.242253.CDS.528

21. ketol-acid reductoisomerase (2,3-dihydroxy-3-methylbutanoate)
   (R)-2,3-Dihydroxy-3-methylbutanoate + Nicotinamide adenine dinucleotide phosphate <=> 2-Oxo-3-hydroxyisovalerate + proton + Nicotinamide adenine dinucleotide phosphate - reduced  (cytosol)
   Genes: g.242253.CDS.528 or g.242253.CDS.528

22. Leucine oxidation by gut bacteria
   2 Water + 3 L-leucine => carbon dioxide + 2 Isocaproate + Isovalerate, 3-Methylbutanoate + 3 Ammonium  (cytosol)

23. Methylmalonyl Coenzyme A Decarboxylase, EC 4.1.1.41, 4.1.1.9
   proton + (S)-methylmalonyl-CoA(5-) => carbon dioxide + Propanoyl-CoA  (cytosol)
   Genes: g.242253.CDS.1000

24. Valine oxidation by gut bacteria
   4 Water + 5 L-valine => carbon dioxide + proton + 6 Isobutyrate, 2-Methylpropanoate + 5 Ammonium  (cytosol)

Genes: g.242253.CDS.528, g.242253.CDS.1900, g.242253.CDS.2050, g.242253.CDS.2652, g.242253.CDS.2276, g.242253.CDS.915, g.242253.CDS.1820, g.242253.CDS.1006, g.242253.CDS.1592, g.242253.CDS.1000

Subsystem: Valine, leucine, and isoleucine metabolism